AGORA2 Enterococcus faecium UAA714: Plant polysaccharide degradation
Organism: Enterococcus faecium UAA714
7 reactions and 3 genes.

- Arabinotriose + 2 Water => 3 L-arabinose in the extracellular space. arabinotriose arabinosidase (EC 3.2.1.55), encoded by SIW_RS10405 or SIW_RS10430. MetaNetX MNXR80461.
- Water + Melibiose => D-Galactose + D-glucose in the cytosol. a-galactosidase (melibiose) (EC 3.2.1.22), encoded by SIW_RS09195. MetaNetX MNXR93706.
- Water + Stachyose <=> D-Galactose + Raffinose in the cytosol. a-galactosidase (stachyose) (EC 3.2.1.22), encoded by SIW_RS09195. MetaNetX MNXR35877.
- Water + Raffinose => D-Galactose + Sucrose in the cytosol. Raffinose galactohydrolase (EC 3.2.1.22), encoded by SIW_RS09195. MetaNetX MNXR32322.
- 2 Water + Kestose (2 fru, 1 glc inulin-type fructo-oligosaccharide) => 2 D-Fructose + D-glucose in the extracellular space. Beta-2-1 fructan degradation, extracellular (EC 3.2.1.65), no gene assigned.
- 4 Water + Kestopentaose (4 fru, 1 glc inulin-type fructo-oligosaccharide) => 4 D-Fructose + D-glucose in the extracellular space. Beta-2-1 fructan degradation, extracellular (EC 3.2.1.65), no gene assigned.
- 3 Water + Kestotetraose (3 fru, 1 glc inulin-type fructo-oligosaccharide) => 3 D-Fructose + D-glucose in the extracellular space. Beta-2-1 fructan degradation, extracellular (EC 3.2.1.65), no gene assigned.

Genes: SIW_RS10405, SIW_RS10430, SIW_RS09195